Cardiolipin Biosynthesis CL(18:0/18:0/22:5(7Z,10Z,13Z,16Z,19Z)/18:0) (SMP0078279, PW079295)

Organism: Bos taurus
Category: Metabolic

Reactions:
1. NADH + Dihydroxyacetone phosphate + Hydrogen Ion => NAD + Glycerol 3-phosphate; catalysed by Glycerol-3-phosphate dehydrogenase [NAD(+)], cytoplasmic (GPD1)
2. Stearoyl-CoA + Glycerol 3-phosphate => Coenzyme A + LPA(18:0/0:0); catalysed by Dihydroxyacetone phosphate acyltransferase (GNPAT)
3. Stearoyl-CoA + LPA(18:0/0:0) => Coenzyme A + PA(18:0/18:0); catalysed by 1-acyl-sn-glycerol-3-phosphate acyltransferase delta (AGPAT4)
4. Transport: PA(18:0/18:0) [Mitochondrial Outer Membrane] => PA(18:0/18:0) [Mitochondrial Inner Membrane]
5. Cytidine triphosphate + PA(18:0/18:0) => Pyrophosphate + CDP-DG(18:0/18:0); catalysed by Phosphatidate cytidylyltransferase 2 (CDS2); EC 2.7.7.41
6. CDP-DG(18:0/18:0) + Glycerol 3-phosphate => Cytidine monophosphate + PGP(18:0/18:0); catalysed by CDP-diacylglycerol--glycerol-3-phosphate 3-phosphatidyltransferase, mitochondrial (PGS1); EC 2.7.8.5
7. Water + PGP(18:0/18:0) => PG(18:0/18:0) + Phosphate; catalysed by Protein tyrosine phosphatase, mitochondrial 1 (PTPMT1)
8. CDP-DG(22:5(7Z,10Z,13Z,16Z,19Z)/18:0) + PG(18:0/18:0) => CL(18:0/18:0/22:5(7Z,10Z,13Z,16Z,19Z)/18:0) + Cytidine monophosphate; catalysed by CRLS1 protein (CRLS1)

Linked pathways:
Glycolysis via Dihydroxyacetone phosphate

Proteins:
Glycerol-3-phosphate dehydrogenase [NAD(+)], cytoplasmic (GPD1, Q5EA88); Phosphatidate cytidylyltransferase 2 (CDS2, A0JNC1); Dihydroxyacetone phosphate acyltransferase (GNPAT, A4IF87); CDP-diacylglycerol--glycerol-3-phosphate 3-phosphatidyltransferase, mitochondrial (PGS1, Q2KJ28); CRLS1 protein (CRLS1, A5PJS7); Protein tyrosine phosphatase, mitochondrial 1 (PTPMT1, Q2NKZ7); 1-acyl-sn-glycerol-3-phosphate acyltransferase delta (AGPAT4, Q5E9R2)

Metabolites:
CDP-DG(18:0/18:0); CDP-DG(22:5(7Z,10Z,13Z,16Z,19Z)/18:0); CL(18:0/18:0/22:5(7Z,10Z,13Z,16Z,19Z)/18:0); Coenzyme A; Cytidine monophosphate; Cytidine triphosphate; Dihydroxyacetone phosphate; Glycerol 3-phosphate; Hydrogen Ion; LPA(18:0/0:0); NAD; NADH; PA(18:0/18:0); PG(18:0/18:0); PGP(18:0/18:0); Phosphate; Pyrophosphate; Stearoyl-CoA; Water

Description:
Cardiolipin (CL) is an important component of the inner mitochondrial membrane where it constitutes about 20% of the total lipid composition. It is essential for the optimal function of numerous enzymes that are involved in mitochondrial energy metabolism. (Wikipedia) Cardiolipin biosynthesis occurs mainly in the mitochondria, but there also exists an alternative synthesis route for CDP-diacylglycerol that takes place in the endoplasmic reticulum. This second route may supplement this pathway. All membrane-localized enzymes are coloured dark green in the image. First, dihydroxyacetone phosphate (or glycerone phosphate) from glycolysis is used by the cytosolic enzyme glycerol-3-phosphate dehydrogenase [NAD(+)] to synthesize sn-glycerol 3-phosphate. Second, the mitochondrial outer membrane enzyme glycerol-3-phosphate acyltransferase esterifies an acyl-group to the sn-1 position of sn-glycerol 3-phosphate to form 1-acyl-sn-glycerol 3-phosphate (lysophosphatidic acid or LPA). Third, the enzyme 1-acyl-sn-glycerol-3-phosphate acyltransferase converts LPA into phosphatidic acid (PA or 1,2-diacyl-sn-glycerol 3-phosphate) by esterifying an acyl-group to the sn-2 position of the glycerol backbone. PA is then transferred to the inner mitochondrial membrane to continue cardiolipin synthesis. Fourth, magnesium-dependent phosphatidate cytidylyltransferase catalyzes the conversion of PA into CDP-diacylglycerol. Fifth, CDP-diacylglycerol--glycerol-3-phosphate 3-phosphatidyltransferase synthesizes phosphatidylglycerophosphate (PGP). Sixth, phosphatidylglycerophosphatase and protein-tyrosine phosphatase dephosphorylates PGP to form phosphatidylglycerol (PG). Last, cardiolipin synthase catalyzes the synthesis of cardiolipin by transferring a phosphatidyl group from a second CDP-diacylglycerol to PG. It requires a divalent metal cation cofactor.